Pyrimidine metabolism - Phocaeicola dorei HS1_L_3_B_079
KEGG pathway bdh00240
Organism: Phocaeicola dorei HS1_L_3_B_079 (Prokaryotes > Bacteria > Bacteroidota > Phocaeicola)
The steps and any description are KEGG's general ones. This genome's genes are matched to them by orthology.
Class: Metabolism > Nucleotide metabolism

De novo pyrimidine biosynthesis, glutamine (+ PRPP) => UMP (module M00051, complete in this genome)
Step 1: L-Glutamine => Carbamoyl phosphate. 2 ATP + L-Glutamine + HCO3- + H2O <=> 2 ADP + Orthophosphate + L-Glutamate + Carbamoyl phosphate (R00575, EC 6.3.5.5). Catalysed by carbamoyl-phosphate synthase large subunit: GV66_02300, GV66_21265, GV66_21480; carbamoyl-phosphate synthase small subunit: GV66_21270.
Step 2: Carbamoyl phosphate => N-Carbamoyl-L-aspartate. Carbamoyl phosphate + L-Aspartate <=> Orthophosphate + N-Carbamoyl-L-aspartate (R01397, EC 2.1.3.2). Catalysed by aspartate carbamoyltransferase catalytic subunit: GV66_17985; aspartate carbamoyltransferase regulatory subunit: GV66_17990.
Step 3: N-Carbamoyl-L-aspartate <=> (S)-Dihydroorotate. (S)-Dihydroorotate + H2O <=> N-Carbamoyl-L-aspartate (R01993, EC 3.5.2.3). Catalysed by dihydroorotase: GV66_11805.
Step 4: (S)-Dihydroorotate <=> Orotate. (S)-Dihydroorotate + Fumarate <=> Orotate + Succinate (R01867, EC 1.3.98.1). Catalysed by dihydroorotate dehydrogenase (fumarate): GV66_20615. Alternatively: (S)-Dihydroorotate + NAD+ <=> Orotate + H+ + NADH (R01869, EC 1.3.1.14). Catalysed by dihydroorotate dehydrogenase electron transfer subunit: GV66_17835; dihydroorotate dehydrogenase (NAD+) catalytic subunit: GV66_17830.
Step 5: Orotate + 5-Phospho-alpha-D-ribose 1-diphosphate <=> Orotidine 5'-phosphate. Orotidine 5'-phosphate + Diphosphate <=> Orotate + 5-Phospho-alpha-D-ribose 1-diphosphate (R01870, EC 2.4.2.10). Catalysed by orotate phosphoribosyltransferase: GV66_07620.
Step 6: Orotidine 5'-phosphate => UMP. Orotidine 5'-phosphate <=> UMP + CO2 (R00965, EC 4.1.1.23). Catalysed by orotidine-5'-phosphate decarboxylase: GV66_00535.

Pyrimidine ribonucleotide biosynthesis, UMP => UDP/UTP,CDP/CTP (module M00052, complete in this genome)
Step 1: UMP <=> UDP. ATP + UMP <=> ADP + UDP (R00158, EC 2.7.4.22). Catalysed by uridylate kinase: pyrH (GV66_09575).
Step 2: UDP <=> UTP. ATP + UDP <=> ADP + UTP (R00156, EC 2.7.4.6). Catalysed by nucleoside-diphosphate kinase: GV66_02555.
Step 3: UTP => CTP. ATP + UTP + Ammonia <=> ADP + Orthophosphate + CTP (R00571, EC 6.3.4.2). Catalysed by CTP synthase: GV66_18060. Alternatively: ATP + UTP + L-Glutamine + H2O <=> ADP + Orthophosphate + CTP + L-Glutamate (R00573, EC 6.3.4.2). Catalysed by CTP synthase: GV66_18060.
Step 4: CTP <=> CDP. ATP + CDP <=> ADP + CTP (R00570, EC 2.7.4.6). Catalysed by nucleoside-diphosphate kinase: GV66_02555.

Deoxyribonucleotide biosynthesis, ADP/GDP/CDP/UDP => dATP/dGTP/dCTP/dUTP (module M00053, complete in this genome)
Step 1: ADP => dADP. dADP + Thioredoxin disulfide + H2O <=> Thioredoxin + ADP (R02017, EC 1.17.4.1). Catalysed by ribonucleoside-diphosphate reductase alpha chain: GV66_00015, GV66_16940; ribonucleoside-diphosphate reductase beta chain: GV66_16935.
Step 2: dADP => dATP. ATP + dADP <=> ADP + dATP (R01137, EC 2.7.4.6). Catalysed by nucleoside-diphosphate kinase: GV66_02555.
Step 3: New starting compound: GDP => dGDP. dGDP + Thioredoxin disulfide + H2O <=> GDP + Thioredoxin (R02019, EC 1.17.4.1). Catalysed by ribonucleoside-diphosphate reductase alpha chain: GV66_00015, GV66_16940; ribonucleoside-diphosphate reductase beta chain: GV66_16935.
Step 4: dGDP => dGTP. ATP + dGDP <=> ADP + dGTP (R01857, EC 2.7.4.6). Catalysed by nucleoside-diphosphate kinase: GV66_02555.
Step 5: New starting compound: CDP => dCDP. dCDP + Thioredoxin disulfide + H2O <=> Thioredoxin + CDP (R02024, EC 1.17.4.1). Catalysed by ribonucleoside-diphosphate reductase alpha chain: GV66_00015, GV66_16940; ribonucleoside-diphosphate reductase beta chain: GV66_16935.
Step 6: dCDP <=> dCTP. ATP + dCDP <=> ADP + dCTP (R02326, EC 2.7.4.6). Catalysed by nucleoside-diphosphate kinase: GV66_02555.
Step 7: New starting compound: UDP => dUDP. dUDP + Thioredoxin disulfide + H2O <=> Thioredoxin + UDP (R02018, EC 1.17.4.1). Catalysed by ribonucleoside-diphosphate reductase alpha chain: GV66_00015, GV66_16940; ribonucleoside-diphosphate reductase beta chain: GV66_16935.
Step 8: dUDP <=> dUTP. ATP + dUDP <=> ADP + dUTP (R02331, EC 2.7.4.6). Catalysed by nucleoside-diphosphate kinase: GV66_02555.

Pyrimidine deoxyribonucleotide biosynthesis, UDP => dTTP (module M00938, partly present)
Step 1: UDP => dUDP. Reaction R02018 (GV66_00015, GV66_16940, GV66_16935), as in step 7 of module M00053.
Step 2: dUDP <=> dUTP. Reaction R02331 (GV66_02555), as in step 8 of module M00053.
Step 3: dUTP => dUMP. dUTP + H2O <=> dUMP + Diphosphate (R02100, EC 3.6.1.23). Catalysed by dUTP diphosphatase: GV66_04325.
Step 4: dUMP => dTMP. dUMP + 5,10-Methylenetetrahydrofolate <=> Dihydrofolate + dTMP (R02101, EC 2.1.1.45). Catalysed by thymidylate synthase: GV66_10035.
Step 5: dTMP => dTDP. Reaction R02094. No gene is listed for this step.
Step 6: dTDP <=> dTTP. ATP + dTDP <=> ADP + dTTP (R02093, EC 2.7.4.6). Catalysed by nucleoside-diphosphate kinase: GV66_02555.

Further reactions
* 3-Oxopropanoate => 3-Hydroxypropanoate. 3-Hydroxypropanoate + NADP+ <=> 3-Oxopropanoate + NADPH + H+ (R09289, EC 1.1.1.-). Catalysed by 3-hydroxy acid dehydrogenase / malonic semialdehyde reductase: GV66_12965.
* Uracil => UMP. UMP + Diphosphate <=> Uracil + 5-Phospho-alpha-D-ribose 1-diphosphate (R00966, EC 2.4.2.9). Catalysed by uracil phosphoribosyltransferase: GV66_07310.
* UMP => Uridine. UMP + H2O <=> Uridine + Orthophosphate (R00963, EC 3.1.3.5, 3.1.3.-). Catalysed by 5'-nucleotidase: GV66_00845; 5'/3'-nucleotidase: GV66_09855; pyrimidine 5'-nucleotidase: GV66_09425, GV66_13925.
* Uridine => UMP. ATP + Uridine <=> ADP + UMP (R00964, EC 2.7.1.48). Catalysed by uridine kinase: GV66_04245, GV66_12295.
* Uridine => UMP. UTP + Uridine <=> UDP + UMP (R00967). Catalysed by uridine kinase: GV66_04245, GV66_12295.
* Uridine => UMP. GTP + Uridine <=> GDP + UMP (R00968, EC 2.7.1.48). Catalysed by uridine kinase: GV66_04245, GV66_12295.
* Uridine => UMP. ITP + Uridine <=> IDP + UMP (R00970). Catalysed by uridine kinase: GV66_04245, GV66_12295.
* Uridine <=> Uracil. Uridine + Orthophosphate <=> Uracil + alpha-D-Ribose 1-phosphate (R01876, EC 2.4.2.3). Catalysed by uridine phosphorylase: GV66_18990.
* Uridine => UMP. dGTP + Uridine <=> dGDP + UMP (R01880). Catalysed by uridine kinase: GV66_04245, GV66_12295.
* Uridine => UMP. dTTP + Uridine <=> dTDP + UMP (R02097). Catalysed by uridine kinase: GV66_04245, GV66_12295.
* Uridine => UMP. dCTP + Uridine <=> dCDP + UMP (R02327). Catalysed by uridine kinase: GV66_04245, GV66_12295.
* Uridine => UMP. dUTP + Uridine <=> dUDP + UMP (R02332). Catalysed by uridine kinase: GV66_04245, GV66_12295.
* dUMP => Deoxyuridine. dUMP + H2O <=> Deoxyuridine + Orthophosphate (R02102, EC 3.1.3.5, 3.1.3.-). Catalysed by 5'-nucleotidase: GV66_00845; 5'/3'-nucleotidase: GV66_09855; pyrimidine 5'-nucleotidase: GV66_09425, GV66_13925.
* Deoxyuridine => dUMP. ATP + Deoxyuridine <=> ADP + dUMP (R02099, EC 2.7.1.21). Catalysed by thymidine kinase: GV66_09410.
* Deoxyuridine <=> Uracil. Deoxyuridine + Orthophosphate <=> Uracil + 2-Deoxy-D-ribose 1-phosphate (R02484, EC 2.4.2.3). Catalysed by uridine phosphorylase: GV66_18990.
* dTMP => Thymidine. dTMP + H2O <=> Thymidine + Orthophosphate (R01569, EC 3.1.3.5, 3.1.3.-). Catalysed by 5'-nucleotidase: GV66_00845; 5'/3'-nucleotidase: GV66_09855; pyrimidine 5'-nucleotidase: GV66_09425, GV66_13925.
* Thymidine => dTMP. ATP + Thymidine <=> ADP + dTMP (R01567, EC 2.7.1.21). Catalysed by thymidine kinase: GV66_09410.
* dTTP => dTMP. dTTP + H2O <=> dTMP + Diphosphate (R11323, EC 3.6.1.-). Catalysed by nucleoside triphosphate pyrophosphatase: GV66_13025.
* UTP => UMP. UTP + H2O <=> UMP + Diphosphate (R00662, EC 3.6.1.-). Catalysed by nucleoside triphosphate pyrophosphatase: GV66_13025.
* UTP => dUTP. UTP + Formate <=> dUTP + CO2 + H2O (R11635, EC 1.1.98.6). Catalysed by ribonucleoside-triphosphate reductase (formate): GV66_08570, GV66_16985.
* CTP => CMP. CTP + H2O <=> CMP + Diphosphate (R00515, EC 3.6.1.-). Catalysed by nucleoside triphosphate pyrophosphatase: GV66_13025.
* Cytidine => CMP. ATP + Cytidine <=> ADP + CMP (R00513, EC 2.7.1.48). Catalysed by uridine kinase: GV66_04245, GV66_12295.
* CMP => Cytidine. CMP + H2O <=> Cytidine + Orthophosphate (R00511, EC 3.1.3.5, 3.1.3.-). Catalysed by 5'-nucleotidase: GV66_00845; 5'/3'-nucleotidase: GV66_09855; pyrimidine 5'-nucleotidase: GV66_09425, GV66_13925.
* Cytidine => CMP. UTP + Cytidine <=> UDP + CMP (R00516). Catalysed by uridine kinase: GV66_04245, GV66_12295.
* CMP <=> CDP. ATP + CMP <=> ADP + CDP (R00512, EC 2.7.4.25). Catalysed by CMP/dCMP kinase: GV66_09970.
* dCMP => dUMP. dCMP + H2O <=> dUMP + Ammonia (R01663, EC 3.5.4.12). Catalysed by dCMP deaminase: GV66_14035.
* dCMP => Deoxycytidine. dCMP + H2O <=> Deoxycytidine + Orthophosphate (R01664, EC 3.1.3.5, 3.1.3.-). Catalysed by 5'-nucleotidase: GV66_00845; 5'/3'-nucleotidase: GV66_09855; pyrimidine 5'-nucleotidase: GV66_09425, GV66_13925.
* dCMP <=> dCDP. ATP + dCMP <=> ADP + dCDP (R01665, EC 2.7.4.25). Catalysed by CMP/dCMP kinase: GV66_09970.
* 2'-Deoxy-5-hydroxymethylcytidine-5'-diphosphate => 2'-Deoxy-5-hydroxymethylcytidine-5'-triphosphate. 2'-Deoxy-5-hydroxymethylcytidine-5'-diphosphate + ATP <=> 2'-Deoxy-5-hydroxymethylcytidine-5'-triphosphate + ADP (R00139, EC 2.7.4.6). Catalysed by nucleoside-diphosphate kinase: GV66_02555.
* Deoxycytidine => Deoxyuridine. Deoxycytidine + H2O <=> Deoxyuridine + Ammonia (R02485, EC 3.5.4.5). Catalysed by cytidine deaminase: GV66_12145.
* Cytidine => CMP. GTP + Cytidine <=> GDP + CMP (R00517, EC 2.7.1.48). Catalysed by uridine kinase: GV66_04245, GV66_12295.
* Cytidine => CMP. dATP + Cytidine <=> dADP + CMP (R01548). Catalysed by uridine kinase: GV66_04245, GV66_12295.
* Cytidine => Uridine. Cytidine + H2O <=> Uridine + Ammonia (R01878, EC 3.5.4.5). Catalysed by cytidine deaminase: GV66_12145.
* Cytidine => CMP. dGTP + Cytidine <=> dGDP + CMP (R02091). Catalysed by uridine kinase: GV66_04245, GV66_12295.
* Cytidine => CMP. dCTP + Cytidine <=> dCDP + CMP (R02371). Catalysed by uridine kinase: GV66_04245, GV66_12295.
* Cytidine => CMP. dUTP + Cytidine <=> dUDP + CMP (R02372). Catalysed by uridine kinase: GV66_04245, GV66_12295.
* CTP => dCTP. CTP + Formate <=> dCTP + CO2 + H2O (R11636, EC 1.1.98.6). Catalysed by ribonucleoside-triphosphate reductase (formate): GV66_08570, GV66_16985.
* 2',3'-Cyclic UMP => 3'-UMP. 2',3'-Cyclic UMP + H2O <=> 3'-UMP (R03538, EC 3.1.4.16). Catalysed by 2',3'-cyclic-nucleotide 2'-phosphodiesterase / 3'-nucleotidase: GV66_14850.
* 3'-UMP => Uridine. 3'-UMP + H2O <=> Uridine + Orthophosphate (R01877, EC 3.1.3.6). Catalysed by 2',3'-cyclic-nucleotide 2'-phosphodiesterase / 3'-nucleotidase: GV66_14850; 5'/3'-nucleotidase: GV66_09855.
* 2',3'-Cyclic CMP => 3'-CMP. 2',3'-Cyclic CMP + H2O <=> 3'-CMP (R03929, EC 3.1.4.16). Catalysed by 2',3'-cyclic-nucleotide 2'-phosphodiesterase / 3'-nucleotidase: GV66_14850.
* 3'-CMP => Cytidine. 3'-CMP + H2O <=> Cytidine + Orthophosphate (R02370, EC 3.1.3.6). Catalysed by 2',3'-cyclic-nucleotide 2'-phosphodiesterase / 3'-nucleotidase: GV66_14850; 5'/3'-nucleotidase: GV66_09855.

Modules complete in this genome
* De novo pyrimidine biosynthesis, glutamine (+ PRPP) => UMP (M00051)
* Pyrimidine ribonucleotide biosynthesis, UMP => UDP/UTP,CDP/CTP (M00052)
* Deoxyribonucleotide biosynthesis, ADP/GDP/CDP/UDP => dATP/dGTP/dCTP/dUTP (M00053)
